Pathway: Nucleotide metabolism - Ornithodoros turicata (relapsing fever tick)
KEGG pathway oti01232
Organism: Ornithodoros turicata (relapsing fever tick) (Eukaryotes > Animals > other Arthropods > Chelicerates)
The steps and any description are KEGG's general ones. This genome's genes are matched to them by orthology.
Only part of this genome's gene assignments is listed here.
Class: Pathway map

Deoxyribonucleotide biosynthesis, ADP/GDP/CDP/UDP => dATP/dGTP/dCTP/dUTP (module M00053, complete in this genome)
Step 1: ADP => dADP. dADP + Thioredoxin disulfide + H2O <=> Thioredoxin + ADP (R02017, EC 1.17.4.1). Catalysed by ribonucleoside-diphosphate reductase subunit M1: RnrL (135394761); ribonucleoside-diphosphate reductase subunit M2: RnrS (135398851).
Step 2: dADP <=> dATP. ATP + dADP <=> ADP + dATP (R01137, EC 2.7.4.6). Catalysed by nucleoside-diphosphate kinase: 135393308.
Step 3: New starting compound: GDP => dGDP. dGDP + Thioredoxin disulfide + H2O <=> GDP + Thioredoxin (R02019, EC 1.17.4.1). Catalysed by ribonucleoside-diphosphate reductase subunit M1: RnrL; ribonucleoside-diphosphate reductase subunit M2: RnrS.
Step 4: dGDP <=> dGTP. ATP + dGDP <=> ADP + dGTP (R01857, EC 2.7.4.6). Catalysed by nucleoside-diphosphate kinase: 135393308.
Step 5: New starting compound: CDP => dCDP. dCDP + Thioredoxin disulfide + H2O <=> Thioredoxin + CDP (R02024, EC 1.17.4.1). Catalysed by ribonucleoside-diphosphate reductase subunit M1: RnrL; ribonucleoside-diphosphate reductase subunit M2: RnrS.
Step 6: dCDP <=> dCTP. ATP + dCDP <=> ADP + dCTP (R02326, EC 2.7.4.6). Catalysed by nucleoside-diphosphate kinase: 135393308.
Step 7: New starting compound: UDP <=> dUDP. dUDP + Thioredoxin disulfide + H2O <=> Thioredoxin + UDP (R02018, EC 1.17.4.1). Catalysed by ribonucleoside-diphosphate reductase subunit M1: RnrL; ribonucleoside-diphosphate reductase subunit M2: RnrS.
Step 8: dUDP <=> dUTP. ATP + dUDP <=> ADP + dUTP (R02331, EC 2.7.4.6). Catalysed by nucleoside-diphosphate kinase: 135393308.

Guanine ribonucleotide biosynthesis, IMP => GDP,GTP (module M00050, complete in this genome)
Step 1: IMP => Xanthosine 5'-phosphate. IMP + NAD+ + H2O <=> Xanthosine 5'-phosphate + NADH + H+ (R01130, EC 1.1.1.205). Catalysed by IMP dehydrogenase: ras (135388322).
Step 2: Xanthosine 5'-phosphate => GMP. ATP + Xanthosine 5'-phosphate + Ammonia <=> AMP + Diphosphate + GMP (R01230, EC 6.3.5.2). Catalysed by GMP synthase (glutamine-hydrolysing): bur (135370910). Alternatively: ATP + Xanthosine 5'-phosphate + L-Glutamine + H2O <=> AMP + Diphosphate + GMP + L-Glutamate (R01231, EC 6.3.5.2). Catalysed by GMP synthase (glutamine-hydrolysing): bur.
Step 3: GMP <=> GDP. ATP + GMP <=> ADP + GDP (R00332, EC 2.7.4.8). Catalysed by guanylate kinase: 135377496.
Step 4: GDP <=> GTP. ATP + GDP <=> ADP + GTP (R00330, EC 2.7.4.6). Catalysed by nucleoside-diphosphate kinase: 135393308.

Adenine ribonucleotide biosynthesis, IMP => ADP,ATP (module M00049, partly present)
Step 1: IMP => N6-(1,2-Dicarboxyethyl)-AMP. Reaction R01135.
Step 2: N6-(1,2-Dicarboxyethyl)-AMP => AMP. N6-(1,2-Dicarboxyethyl)-AMP <=> Fumarate + AMP (R01083, EC 4.3.2.2). Catalysed by adenylosuccinate lyase: Adsl (135391365).
Step 3: AMP <=> ADP. Reaction R00127 or R00333.
Step 4: ADP <=> ATP. ATP + NDP <=> ADP + Nucleoside triphosphate (R00331, EC 2.7.4.6). Catalysed by nucleoside-diphosphate kinase: 135393308.

Guanine ribonucleotide degradation, GMP => Urate (module M00959, partly present)
Step 1: GMP => Guanosine. GMP + H2O <=> Guanosine + Orthophosphate (R01227, EC 3.1.3.5). Catalysed by 5'-nucleotidase: 135378466.
Step 2: Guanosine <=> Guanine. Guanosine + Orthophosphate <=> Guanine + alpha-D-Ribose 1-phosphate (R02147, EC 2.4.2.1). Catalysed by purine-nucleoside phosphorylase: 135378436.
Step 3: Guanine => Xanthine. Reaction R01676.
Step 4: Xanthine => Urate. Reaction R02103 or R02107.

Further reactions
  dTDP <=> dTTP. ATP + dTDP <=> ADP + dTTP (R02093, EC 2.7.4.6). Catalysed by nucleoside-diphosphate kinase: 135393308.
  IMP => Inosine. IMP + H2O <=> Inosine + Orthophosphate (R01126, EC 3.1.3.5). Catalysed by 5'-nucleotidase: 135378466.
  AMP => Adenosine. AMP + H2O <=> Adenosine + Orthophosphate (R00183, EC 3.1.3.5). Catalysed by 5'-nucleotidase: 135378466.
  Inosine <=> Hypoxanthine. Inosine + Orthophosphate <=> Hypoxanthine + alpha-D-Ribose 1-phosphate (R01863, EC 2.4.2.1). Catalysed by purine-nucleoside phosphorylase: 135378436.
  UDP <=> UTP. ATP + UDP <=> ADP + UTP (R00156, EC 2.7.4.6). Catalysed by nucleoside-diphosphate kinase: 135393308.
  CTP <=> CDP. ATP + CDP <=> ADP + CTP (R00570, EC 2.7.4.6). Catalysed by nucleoside-diphosphate kinase: 135393308.
  GMP => IMP. IMP + Ammonia + NADP+ <=> GMP + NADPH + H+ (R01134, EC 1.7.1.7). Catalysed by GMP reductase: 135377834.
  dGMP => Deoxyguanosine. dGMP + H2O <=> Deoxyguanosine + Orthophosphate (R01968, EC 3.1.3.5). Catalysed by 5'-nucleotidase: 135378466.
  Deoxyguanosine <=> Guanine. Deoxyguanosine + Orthophosphate <=> Guanine + 2-Deoxy-D-ribose 1-phosphate (R01969, EC 2.4.2.1). Catalysed by purine-nucleoside phosphorylase: 135378436.
  dGMP <=> dGDP. ATP + dGMP <=> ADP + dGDP (R02090, EC 2.7.4.8). Catalysed by guanylate kinase: 135377496.
  UMP => Uridine. UMP + H2O <=> Uridine + Orthophosphate (R00963, EC 3.1.3.5). Catalysed by 5'-nucleotidase: 135378466.
  CMP => Cytidine. CMP + H2O <=> Cytidine + Orthophosphate (R00511, EC 3.1.3.5). Catalysed by 5'-nucleotidase: 135378466.
  dUMP => Deoxyuridine. dUMP + H2O <=> Deoxyuridine + Orthophosphate (R02102, EC 3.1.3.5). Catalysed by 5'-nucleotidase: 135378466.
  dCMP => Deoxycytidine. dCMP + H2O <=> Deoxycytidine + Orthophosphate (R01664, EC 3.1.3.5). Catalysed by 5'-nucleotidase: 135378466.
  dTMP => Thymidine. dTMP + H2O <=> Thymidine + Orthophosphate (R01569, EC 3.1.3.5). Catalysed by 5'-nucleotidase: 135378466.
  Adenosine <=> AMP. ATP + Adenosine <=> ADP + AMP (R00185, EC 2.7.1.20). Catalysed by adenosine kinase: Adk2 (135368774).
  Adenosine <=> Adenine. Adenosine + Orthophosphate <=> Adenine + alpha-D-Ribose 1-phosphate (R01561, EC 2.4.2.1). Catalysed by purine-nucleoside phosphorylase: 135378436.
  Xanthosine 5'-phosphate => Xanthosine. Xanthosine 5'-phosphate + H2O <=> Xanthosine + Orthophosphate (R02719, EC 3.1.3.5). Catalysed by 5'-nucleotidase: 135378466.
  Xanthosine <=> Xanthine. Xanthosine + Orthophosphate <=> Xanthine + alpha-D-Ribose 1-phosphate (R02297, EC 2.4.2.1). Catalysed by purine-nucleoside phosphorylase: 135378436.
  dIDP <=> dITP. ATP + dIDP <=> ADP + dITP (R03530, EC 2.7.4.6). Catalysed by nucleoside-diphosphate kinase: 135393308.
  2'-Deoxyinosine 5'-phosphate => Deoxyinosine. 2'-Deoxyinosine 5'-phosphate + H2O <=> Deoxyinosine + Orthophosphate (R12958, EC 3.1.3.5). Catalysed by 5'-nucleotidase: 135378466.
  Deoxyinosine <=> Hypoxanthine. Deoxyinosine + Orthophosphate <=> Hypoxanthine + 2-Deoxy-D-ribose 1-phosphate (R02748, EC 2.4.2.1). Catalysed by purine-nucleoside phosphorylase: 135378436.
  IDP <=> ITP. ATP + IDP <=> ADP + ITP (R00722, EC 2.7.4.6). Catalysed by nucleoside-diphosphate kinase: 135393308.
  dAMP => Deoxyadenosine. dAMP + H2O <=> Deoxyadenosine + Orthophosphate (R02088, EC 3.1.3.5). Catalysed by 5'-nucleotidase: 135378466.
  Deoxyadenosine <=> Adenine. Deoxyadenosine + Orthophosphate <=> Adenine + 2-Deoxy-D-ribose 1-phosphate (R02557, EC 2.4.2.1). Catalysed by purine-nucleoside phosphorylase: 135378436.

Modules complete in this genome
  Guanine ribonucleotide biosynthesis, IMP => GDP,GTP (M00050)
  Deoxyribonucleotide biosynthesis, ADP/GDP/CDP/UDP => dATP/dGTP/dCTP/dUTP (M00053)
